Cardiolipin Biosynthesis CL(11:0/i-13:0/a-17:0/25:0) (SMP0261742)

Organism: Mus musculus
Category: Metabolite Pathway / Metabolic

Summary:
Cardiolipin (CL) is an important component of the inner mitochondrial membrane where it constitutes about 20% of the total lipid composition. It is essential for the optimal function of numerous enzymes that are involved in mitochondrial energy metabolism (Wikipedia). Cardiolipin biosynthesis occurs mainly in the mitochondria, but there also exists an alternative synthesis route for CDP-diacylglycerol that takes place in the endoplasmic reticulum. This second route may supplement this pathway. All membrane-localized enzymes are coloured dark green in the image. First, dihydroxyacetone phosphate (or glycerone phosphate) from glycolysis is used by the cytosolic enzyme glycerol-3-phosphate dehydrogenase [NAD(+)] to synthesize sn-glycerol 3-phosphate. Second, the mitochondrial outer membrane enzyme glycerol-3-phosphate acyltransferase esterifies an acyl-group to the sn-1 position of sn-glycerol 3-phosphate to form 1-acyl-sn-glycerol 3-phosphate (lysophosphatidic acid or LPA). Third, the enzyme 1-acyl-sn-glycerol-3-phosphate acyltransferase converts LPA into phosphatidic acid (PA or 1,2-diacyl-sn-glycerol 3-phosphate) by esterifying an acyl-group to the sn-2 position of the glycerol backbone. PA is then transferred to the inner mitochondrial membrane to continue cardiolipin synthesis. Fourth, magnesium-dependent phosphatidate cytidylyltransferase catalyzes the conversion of PA into CDP-diacylglycerol. Fifth, CDP-diacylglycerol--glycerol-3-phosphate 3-phosphatidyltransferase synthesizes phosphatidylglycerophosphate (PGP). Sixth, phosphatidylglycerophosphatase and protein-tyrosine phosphatase dephosphorylates PGP to form phosphatidylglycerol (PG). Last, cardiolipin synthase catalyzes the synthesis of cardiolipin by transferring a phosphatidyl group from a second CDP-diacylglycerol to PG. It requires a divalent metal cation cofactor.

References:
PMID 3027100, PMID 3755721, PMID 3015943, PMID 1721057, PMID 16682971, PMID 16141072